Riboflavin metabolism in Homo sapiens
Subsystem of blankName (saracardoso/Metabolic_Models), a genome-scale metabolic model of Homo sapiens. It holds 6 reactions and 13 genes.

- FAD + H2O -> AMP + FMN + 2 H+ in the cytosol. MAR06509 (EC 3.6.1.9, 3.6.1.18), encoded by ENPP3 or ENPP1. PMID 11579996, 11946484, 1315502, 5636362, 8881717, 9211338. Closed in the default model.
- FMN + H2O -> Pi + riboflavin in the cytosol. MAR06507 (EC 3.1.3.2), encoded by ACP3 or ACP5 or ACP4 or ACP1 or PXYLP1 or ACP6 or ACP7. PMID 12623014, 14630025. Closed in the default model.
- ATP + riboflavin -> ADP + FMN + H+ in the cytosol. MAR06506 (EC 2.7.1.26), encoded by RFK. PMID 12623014, 14630025.
- ATP + FMN + H+ -> FAD + PPi in the cytosol. MAR06508 (EC 2.7.7.2), encoded by FLAD1 or LENEP. PMID 16643857, 2157358, 6298797.
- FAD + H+ + NADH -> FADH2 + NAD+ in the cytosol. MAR06510 (EC 1.5.1.38), no gene assigned. PMID 10620517. Closed in the default model.
- FAD + H+ + NADPH -> FADH2 + NADP+ in the cytosol. MAR06511 (EC 1.5.1.30), encoded by BLVRB. PMID 10620517.